One subsystem of Mada106 (Talon-Jost/SynCom), a genome-scale metabolic model of an organism or community that the file does not name: 5 reactions and 4 genes.

- H2O + 2 ATP + L-Glutamine + H2CO3 -> Phosphate + 2 H+ + 2 ADP + L-Glutamate + Carbamoylphosphate in the cytosol. hydrogen-carbonate:L-glutamine amido-ligase (ADP-forming, carbamate-phosphorylating) (EC 6.3.5.5, 2.7.2.9), encoded by gnl_DSMZ_unitig_0_quiver_consensus_1780842_1779238 and gnl_DSMZ_unitig_0_quiver_consensus_1781972_1780869.
- Carbamoylphosphate + Ornithine -> Phosphate + H+ + Citrulline in the cytosol. Carbamoyl-phosphate:L-ornithine carbamoyltransferase (EC 2.1.3.3), no gene assigned.
- ATP + L-Aspartate + Citrulline -> PPi + 2 H+ + AMP + L-Argininosuccinate in the cytosol. L-Citrulline:L-aspartate ligase (AMP-forming) (EC 6.3.4.5), encoded by gnl_DSMZ_unitig_0_quiver_consensus_1892548_1893972.
- L-Argininosuccinate <-> Fumarate + L-Arginine in the cytosol. 2-(Nomega-L-arginino)succinate arginine-lyase (fumarate-forming) (EC 4.3.2.1), encoded by gnl_DSMZ_unitig_0_quiver_consensus_1839468_1838068.
- NH3 + 2 ATP + H2CO3 -> Phosphate + 2 H+ + 2 ADP + Carbamoylphosphate in the cytosol. rxn07456 (EC 6.3.5.5, 2.7.2.9), encoded by gnl_DSMZ_unitig_0_quiver_consensus_1780842_1779238 and gnl_DSMZ_unitig_0_quiver_consensus_1781972_1780869.

Genes: gnl_DSMZ_unitig_0_quiver_consensus_1780842_1779238, gnl_DSMZ_unitig_0_quiver_consensus_1781972_1780869, gnl_DSMZ_unitig_0_quiver_consensus_1839468_1838068, gnl_DSMZ_unitig_0_quiver_consensus_1892548_1893972

Subsystem: L-arginine biosynthesis IV (archaebacteria)